Polyketide sugar unit biosynthesis - Methylorubrum extorquens AM1
KEGG pathway mea00523
Organism: Methylorubrum extorquens AM1 (Prokaryotes > Bacteria > Alphaproteobacteria > Methylorubrum)
Derived from the reference map by orthology, which does not show that the pathway is active here.
Class: Metabolism > Metabolism of terpenoids and polyketides

dTDP-L-Rha biosynthesis, Glc-1P => dTDP-L-Rha (module M00793, complete in this genome):
1. D-Glucose 1-phosphate => dTDP-glucose. dTTP + D-Glucose 1-phosphate <=> Diphosphate + dTDP-glucose (R02328, EC 2.7.7.24). Catalysed by glucose-1-phosphate thymidylyltransferase: rffH (Mex_1p2397), rffH (Mex_1p4039).
2. dTDP-glucose => dTDP-4-oxo-6-deoxy-D-glucose. dTDP-glucose <=> dTDP-4-oxo-6-deoxy-D-glucose + H2O (R06513, EC 4.2.1.46). Catalysed by dTDP-glucose 4,6-dehydratase: rffG (Mex_1p2395), rffG (Mex_1p4041).
3. dTDP-4-oxo-6-deoxy-D-glucose <=> dTDP-4-dehydro-beta-L-rhamnose (R06514, EC 5.1.3.13). Catalysed by dTDP-4-dehydrorhamnose 3,5-epimerase: rfbC (Mex_1p0615), rfbC (Mex_1p2394), rfbC (Mex_1p4042).
4. dTDP-4-dehydro-beta-L-rhamnose => dTDP-L-rhamnose. dTDP-L-rhamnose + NADP+ <=> dTDP-4-dehydro-beta-L-rhamnose + NADPH + H+ (R02777, EC 1.1.1.133). Catalysed by dTDP-4-dehydrorhamnose reductase: rfbD (Mex_1p2396), rfbD (Mex_1p4040).

Further reactions:
  dTDP-6-deoxy-beta-L-talose <=> dTDP-L-rhamnose (R10279, EC 5.1.3.25). Catalysed by dTDP-L-rhamnose 4-epimerase: Mex_1p0148.

Compounds on the reference map, across all species:
D-Glucose 1-phosphate; dTDP-4-dehydro-beta-L-rhamnose; dTDP-glucose; dTDP-L-rhamnose; dTDP-4-amino-4,6-dideoxy-D-glucose; dTDP-D-fucose; dTDP-4-oxo-6-deoxy-D-glucose; dTDP-3-oxo-6-deoxy-D-glucose; dTDP-3-oxo-4,6-dideoxy-D-glucose; dTDP-3-amino-3,4,6-trideoxy-D-glucose; dTDP-D-desosamine; dTDP-6-deoxy-D-allose; dTDP-3-methyl-4-oxo-2,6-dideoxy-L-allose; dTDP-L-mycarose; Maltol; dTDP-L-megosamine; dTDP-L-olivose; dTDP-L-oleandrose; dTDP-4-oxo-2,6-dideoxy-D-glucose; dTDP-3-amino-3,6-dideoxy-D-glucose; dTDP-4-oxo-6-deoxy-D-allose; dTDP-4-oxo-2,6-dideoxy-L-mannose; dTDP-4-oxo-2,6-dideoxy-D-allose; dTDP-2,6-dideoxy-D-glycero-hex-2-enos-4-ulose; dTDP-2,6-dideoxy-L-glycero-hex-2-enos-4-ulose; dTDP-2,6-dideoxy-L-erythro-hexos-3-ulose; dTDP-D-mycaminose; dTDP-3-oxo-2,6-dideoxy-D-glucose; dTDP-2,6-dideoxy-D-kanosamine; dTDP-D-angolosamine; dTDP-4-oxo-2,3,6-trideoxy-D-glucose; dTDP-4-amino-2,3,4,6-tetradeoxy-D-glucose; dTDP-D-forosamine; dTDP-L-ristosamine

Modules complete in this genome:
  dTDP-L-Rha biosynthesis, Glc-1P => dTDP-L-Rha (M00793)
